PlantCoreMetabolism v1.3.0 (cropsinsilico/tissue-specific-FBA-models): ornithinebiosynthesis
Organism: an organism or community that the file does not name
3 reactions and 8 genes.

reaction | equation | compartment | EC | gene rule | PMID
ACETYLGLUTKIN-RXN:Acetylglutamate kinase | 0.1 H+ + ACETYL-GLU + 0.1 aATP + 0.9 ATP => N-ACETYL-GLUTAMYL-P + 0.2 aADP + 0.8 ADP | compartment p1 | 2.7.2.8 | Glyma.06G074900 or Glyma.04G073800 | -
N-ACETYLGLUTPREDUCT-RXN:N-acetyl-γ-glutamyl-phosphate reductase | H+ + N-ACETYL-GLUTAMYL-P + NADPH => CPD-469 + Pi + NADP | compartment p1 | 1.2.1.38 | Glyma.20G009400 or Glyma.08G079000 or Glyma.07G179700 or Glyma.09G127500 | -
ACETYLORNTRANSAM-RXN:Acetylornithine aminotransferase | L-Glutamate + CPD-469 => N-ALPHA-ACETYLORNITHINE + 2-KETOGLUTARATE | compartment p1 | 2.6.1.11 | Glyma.10G255400 or Glyma.07G118300 | -

Genes: Glyma.06G074900, Glyma.04G073800, Glyma.20G009400, Glyma.08G079000, Glyma.07G179700, Glyma.09G127500, Glyma.10G255400, Glyma.07G118300